A KEGG organism pathway
Organism: Pezoporus occidentalis (night parrot) (Eukaryotes > Animals > Birds > Psittaciformes)
Derived from the reference map by orthology, which does not show that the pathway is active here.
Only part of this genome's gene assignments is listed here.

## Reaction sequence 1 (genes listed for only part of it)
1) Oxaloacetate + Acetyl-CoA => Citrate. Reaction R00351.
2) Citrate => Isocitrate. Citrate <=> cis-Aconitate + H2O (R01325, EC 4.2.1.3). Catalysed by aconitate hydratase: ACO1 (134156434), ACO2 (134166531). Then: Isocitrate <=> cis-Aconitate + H2O (R01900, EC 4.2.1.3). Catalysed by aconitate hydratase: ACO1, ACO2. Alternatively: Citrate <=> Isocitrate (R01324, EC 4.2.1.3). Catalysed by aconitate hydratase: ACO1, ACO2.
3) Isocitrate => 2-Oxoglutarate. Isocitrate + NADP+ <=> Oxalosuccinate + NADPH + H+ (R01899, EC 1.1.1.42). Catalysed by isocitrate dehydrogenase: IDH1 (134175153), IDH2 (134176066). Then: Oxalosuccinate <=> 2-Oxoglutarate + CO2 (R00268, EC 1.1.1.42). Catalysed by isocitrate dehydrogenase: IDH1, IDH2. Alternatively: Isocitrate + NADP+ <=> 2-Oxoglutarate + CO2 + NADPH + H+ (R00267, EC 1.1.1.42). Catalysed by isocitrate dehydrogenase: IDH1, IDH2. Alternatively: Isocitrate + NAD+ <=> 2-Oxoglutarate + CO2 + NADH + H+ (R00709, EC 1.1.1.41). Catalysed by isocitrate dehydrogenase (NAD+): IDH3A (134167228), IDH3B (134172449).

## Further reactions
* N-Acetylornithine => L-Ornithine. N-Acetylornithine + H2O <=> Acetate + L-Ornithine (R00669, EC 3.5.1.14). Catalysed by aminoacylase: ACY1 (134175081).
* Links 2-Oxoglutarate + L-Phenylalanine and L-Glutamate + Phenylpyruvate. L-Phenylalanine + 2-Oxoglutarate <=> Phenylpyruvate + L-Glutamate (R00694, EC 2.6.1.1). Catalysed by aspartate aminotransferase, mitochondrial: GOT2 (134164925).
* Links 2-Oxoglutarate + L-Tyrosine and L-Glutamate + 3-(4-Hydroxyphenyl)pyruvate. L-Tyrosine + 2-Oxoglutarate <=> 3-(4-Hydroxyphenyl)pyruvate + L-Glutamate (R00734, EC 2.6.1.1). Catalysed by aspartate aminotransferase, mitochondrial: GOT2.
* 2-Oxoglutarate => Succinyl-CoA. 2-Oxoglutarate + CoA + NAD+ <=> Succinyl-CoA + CO2 + NADH + H+ (R08549, EC 1.2.1.105). Catalysed by 2-oxoglutarate dehydrogenase E1 component: OGDHL (134163716), OGDH (134173375); dihydrolipoyl dehydrogenase: DLD (134173858); 2-oxoglutarate dehydrogenase E2 component (dihydrolipoamide succinyltransferase): DLST (134166492).
* 2-Oxoadipate => Glutaryl-CoA. 2-Oxoadipate + CoA + NAD+ <=> Glutaryl-CoA + CO2 + NADH + H+ (R01933, EC 1.2.1.-). Catalysed by dihydrolipoyl dehydrogenase: DLD; 2-oxoglutarate dehydrogenase E2 component (dihydrolipoamide succinyltransferase): DLST; 2-oxoadipate dehydrogenase E1 component: DHTKD1 (134161114).
* 2-Oxoadipate <=> L-2-Aminoadipate. L-2-Aminoadipate + 2-Oxoglutarate <=> 2-Oxoadipate + L-Glutamate (R01939, EC 2.6.1.39). Catalysed by kynurenine/2-aminoadipate aminotransferase: AADAT (134165683).
* Pyruvate => Acetyl-CoA. Pyruvate + CoA + NAD+ <=> Acetyl-CoA + CO2 + NADH + H+ (R00209, EC 1.2.1.104). Catalysed by pyruvate dehydrogenase E1 component subunit beta: PDHB (134169548); dihydrolipoyl dehydrogenase: DLD; pyruvate dehydrogenase E2 component (dihydrolipoyllysine-residue acetyltransferase): DLAT (134158588).
* 3-Methyl-2-oxobutanoic acid => 2-Methylpropanoyl-CoA. 3-Methyl-2-oxobutanoic acid + CoA + NAD+ <=> 2-Methylpropanoyl-CoA + CO2 + NADH + H+ (R01210, EC 1.2.1.25). Catalysed by dihydrolipoyl dehydrogenase: DLD; 2-oxoisovalerate dehydrogenase E2 component (dihydrolipoyl transacylase): DBT (134157334).
* 2-Oxobutanoate <=> (S)-2-Aminobutanoate. L-Alanine + 2-Oxobutanoate <=> Pyruvate + (S)-2-Aminobutanoate (R10992, EC 2.6.1.44). Catalysed by alanine-glyoxylate transaminase / (R)-3-amino-2-methylpropionate-pyruvate transaminase: AGXT2 (134160683).
* (S)-3-Methyl-2-oxopentanoic acid => (S)-2-Methylbutanoyl-CoA. (S)-3-Methyl-2-oxopentanoic acid + CoA + NAD+ <=> (S)-2-Methylbutanoyl-CoA + CO2 + NADH + H+ (R03171, EC 1.2.1.25). Catalysed by dihydrolipoyl dehydrogenase: DLD; 2-oxoisovalerate dehydrogenase E2 component (dihydrolipoyl transacylase): DBT.
* Oxaloacetate <=> L-Aspartate. L-Aspartate + 2-Oxoglutarate <=> Oxaloacetate + L-Glutamate (R00355, EC 2.6.1.1). Catalysed by aspartate aminotransferase, mitochondrial: GOT2.
* 4-Methyl-2-oxopentanoate => 3-Methylbutanoyl-CoA. 4-Methyl-2-oxopentanoate + CoA + NAD+ <=> 3-Methylbutanoyl-CoA + CO2 + NADH + H+ (R01651, EC 1.2.1.25). Catalysed by dihydrolipoyl dehydrogenase: DLD; 2-oxoisovalerate dehydrogenase E2 component (dihydrolipoyl transacylase): DBT.
* L-Alanine <=> Pyruvate. L-Alanine + Glyoxylate <=> Pyruvate + Glycine (R00369, EC 2.6.1.44). Catalysed by alanine-glyoxylate transaminase / (R)-3-amino-2-methylpropionate-pyruvate transaminase: AGXT2; alanine-glyoxylate transaminase / serine-glyoxylate transaminase / serine-pyruvate transaminase: AGXT (134159785).

This pathway is 2-Oxocarboxylic acid metabolism - Pezoporus occidentalis (night parrot).
KEGG pathway pocc01210
Class: Pathway map

## Modules complete in this genome
* Citrate cycle, first carbon oxidation, oxaloacetate => 2-oxoglutarate (M00010)
